KBase model GCF_000091545.1: Arginine and proline metabolism
Organism: Thermus thermophilus HB8
21 reactions and 17 genes.
The model file names no subsystems; reactions are grouped by the subsystem or pathway that their identifiers have in BiGG, VMH, KEGG or MetaCyc, so a group may be only a fragment of its pathway.

1. Proline dehydrogenase (rxn09188_c0), EC 1.5.99.8
   FAD + L-Proline ⇌ FADH2 + 1-Pyrroline-5-carboxylate  (cytosol)
   Genes: TTH_RS07995 [TTHA1579]

2. L-Proline:NADP+ 5-oxidoreductase (rxn00931_c0), EC 1.5.1.2
   NADP + L-Proline ⇌ NADPH + 2 H+ + 1-Pyrroline-5-carboxylate  (cytosol)
   Genes: proC [TTHA0852]

3. L-Proline:NAD+ 5-oxidoreductase (rxn00929_c0), EC 1.5.1.2
   NAD + L-Proline ⇌ NADH + 2 H+ + 1-Pyrroline-5-carboxylate  (cytosol)
   Genes: proC [TTHA0852]

4. N2-Acetyl-L-ornithine:2-oxoglutarate aminotransferase (rxn01637_c0), EC 2.6.1.11
   2-Oxoglutarate + N-Acetylornithine ⇌ L-Glutamate + 2-Acetamido-5-oxopentanoate  (cytosol)
   Genes: lysJ [TTHA1755] and TTH_RS04685 [TTHA0909]

5. ATP:L-glutamate 5-phosphotransferase (rxn00179_c0), EC 2.7.2.11
   ATP + L-Glutamate ⇌ ADP + L-Glutamyl 5-phosphate  (cytosol)
   Genes: proB [TTHA1927]

6. L-glutamate-5-semialdehyde:NADP+ 5-oxidoreductase (phosphorylating) (rxn02373_c0), EC 1.2.1.41
   NADPH + H+ + L-Glutamyl 5-phosphate → NADP + Phosphate + L-Glutamate5-semialdehyde  (cytosol)
   Genes: TTH_RS09795 [TTHA1928]

7. L-glutamate 5-semialdehyde dehydratase (spontaneous) (rxn02374_c0)
   L-Glutamate5-semialdehyde → H2O + H+ + 1-Pyrroline-5-carboxylate  (cytosol)

8. L-Glutamate 5-semialdehyde:NAD+ oxidoreductase (rxn00183_c0), EC 1.2.1.88, 1.5.1.12
   H2O + NAD + L-Glutamate5-semialdehyde → NADH + L-Glutamate + 2 H+  (cytosol)
   Genes: pruA [TTHA1578]

9. Acetyl-CoA:L-glutamate N-acetyltransferase (rxn00192_c0), EC 2.3.1.1
   Acetyl-CoA + L-Glutamate → CoA + H+ + N-Acetyl-L-glutamate  (cytosol)
   Genes: argJ [TTHA1196]

10. N2-Acetyl-L-ornithine:L-glutamate N-acetyltransferase (rxn01636_c0), EC 2.3.1.35
   L-Glutamate + N-Acetylornithine ⇌ Ornithine + N-Acetyl-L-glutamate  (cytosol)
   Genes: argJ [TTHA1196]

11. N2-Acetyl-L-ornithine amidohydrolase (rxn00469_c0), EC 3.5.1.14, 3.5.1.16
   H2O + N-Acetylornithine ⇌ Acetate + Ornithine  (cytosol)
   Genes: TTH_RS01565 [TTHA0297]

12. Carbamoyl-phosphate:L-ornithine carbamoyltransferase (rxn01019_c0), EC 2.1.3.3
   Ornithine + Carbamoylphosphate → Phosphate + H+ + Citrulline  (cytosol)
   Genes: argF [TTHA1199]

13. L-ornithine carboxy-lyase (putrescine-forming) (rxn00470_c0), EC 4.1.1.17
   Ornithine + H+ → CO2 + Putrescine  (cytosol)

14. ATP:N-acetyl-L-glutamate 5-phosphotransferase (rxn01917_c0), EC 2.7.2.8
   ATP + N-Acetyl-L-glutamate ⇌ ADP + n-acetylglutamyl-phosphate  (cytosol)
   Genes: argB [TTHA1950]

15. N-acetyl-L-glutamate-5-semialdehyde:NADP+ 5-oxidoreductase (phosphrylating) (rxn02465_c0), EC 1.2.1.38
   NADPH + H+ + n-acetylglutamyl-phosphate → NADP + Phosphate + 2-Acetamido-5-oxopentanoate  (cytosol)
   Genes: argC [TTHA1197] and argC [TTHA1904]

16. 4-Guanidinobutanamide amidohydrolase (rxn02275_c0), EC 3.5.1.4
   H2O + 4-Guanidinobutanamide → NH3 + 4-Guanidinobutanoate  (cytosol)
   Genes: TTH_RS04655 [TTHA0903]

17. L-arginine carboxy-lyase (agmatine-forming) (rxn00405_c0), EC 4.1.1.19
   L-Arginine + H+ → CO2 + Agmatine  (cytosol)
   Genes: speA [TTHA1640]

18. Agmatine amidinohydrolase (rxn00858_c0), EC 3.5.3.11
   H2O + Agmatine → Urea + Putrescine  (cytosol)
   Genes: speB [TTHA1129]

19. L-Arginine amidinohydrolase (rxn00394_c0), EC 3.5.3.1
   H2O + L-Arginine → Ornithine + Urea  (cytosol)
   Genes: rocF [TTHA1496]

20. trans-4-Hydroxy-L-proline:(acceptor) oxidoreductase (rxn02359_c0), EC 1.5.-.-
   FAD + trans-4-Hydroxy-L-proline ⇌ FADH2 + 3-Hydroxy-L-1-pyrroline-5-carboxylate  (cytosol)
   Genes: TTH_RS07995 [TTHA1579]

21. Urea-1-carboxylate amidohydrolase (rxn00002_c0), EC 3.5.1.54
   H2O + 3 H+ + Allophanate → 2 CO2 + 2 NH3  (cytosol)
   Genes: pxpB [TTHA0988]

Genes: proB, argJ, TTH_RS07995, lysJ, TTH_RS04685, TTH_RS04655, speA, argB, rocF, proC, TTH_RS01565, speB, TTH_RS09795, argC, pruA, pxpB, argF